long-chain fatty acid activation in an organism or community that the file does not name
Subsystem of Zea_mays_SEED_model (pascalschlaepferprivate/fba_model_tests), a genome-scale metabolic model of an organism or community that the file does not name. It holds 9 reactions.
The model file names no subsystems; reactions are grouped by the subsystem or pathway that their identifiers have in BiGG, VMH, KEGG or MetaCyc, so a group may be only a fragment of its pathway.

reaction | equation | compartment | EC | gene rule | PMID
rxn05736_d0: acyl coenzyme A ligase d0 | ATP + CoA + Myristic acid => PPi + AMP + H+ + Myristoyl-CoA | stroma_0 | 6.2.1.3 | unknown gene | -
rxn05736_r0: acyl coenzyme A ligase r0 | ATP + CoA + Myristic acid => PPi + AMP + H+ + Myristoyl-CoA | endoplasmic_Reticulum_0 | 6.2.1.3 | unknown gene | -
rxn05736_x0: acyl coenzyme A ligase x0 | ATP + CoA + Myristic acid => PPi + AMP + H+ + Myristoyl-CoA | peroxisome_0 | 6.2.1.3 | unknown gene | -
rxn09449_d0: acyl coenzyme A ligase d0 | ATP + CoA + ocdca => PPi + AMP + H+ + strcoa | stroma_0 | 6.2.1.3 | unknown gene | -
rxn09449_r0: acyl coenzyme A ligase r0 | ATP + CoA + ocdca => PPi + AMP + H+ + strcoa | endoplasmic_Reticulum_0 | 6.2.1.3 | unknown gene | -
rxn09449_x0: acyl coenzyme A ligase x0 | ATP + CoA + ocdca => PPi + AMP + H+ + strcoa | peroxisome_0 | 6.2.1.3 | unknown gene | -
rxn37324_d0: acyl coenzyme A ligase d0 | ATP + CoA + Docosanoate => PPi + AMP + H+ + Behenoyl-CoA | stroma_0 | 6.2.1.3 | unknown gene | -
rxn37324_r0: acyl coenzyme A ligase r0 | ATP + CoA + Docosanoate => PPi + AMP + H+ + Behenoyl-CoA | endoplasmic_Reticulum_0 | 6.2.1.3 | unknown gene | -
rxn37324_x0: acyl coenzyme A ligase x0 | ATP + CoA + Docosanoate => PPi + AMP + H+ + Behenoyl-CoA | peroxisome_0 | 6.2.1.3 | unknown gene | -